# De Novo Triacylglycerol Biosynthesis TG(a-21:0/i-21:0/13:0) (SMP0038650, PW039554)

Organism: Homo sapiens
Category: Metabolic

## Description
A triglyceride (TG, triacylglycerol, TAG, or triacylglyceride) is an ester derived from glycerol and three fatty acids. Triglycerides are the main constituents of body fat in humans and other animals, as well as vegetable fat. They are also present in the blood to enable the bidirectional transference of adipose fat and blood glucose from the liver, and are a major component of human skin oils. (Wikipedia) De novo biosynthesis of triglycerides is also known as the phosphatidic acid pathway, and it is mainly associated with the liver and adipose tissue. All membrane-localized enzymes are coloured dark green in the image. First, dihydroxyacetone phosphate (or glycerone phosphate) from glycolysis is used by the cytosolic enzyme glycerol-3-phosphate dehydrogenase [NAD(+)] to synthesize sn-glycerol 3-phosphate. Second, the mitochondrial outer membrane enzyme glycerol-3-phosphate acyltransferase esterifies an acyl-group to the sn-1 position of sn-glycerol 3-phosphate to form 1-acyl-sn-glycerol 3-phosphate (lysophosphatidic acid or LPA). The next three steps are localized to the endoplasmic reticulum membrane. The enzyme 1-acyl-sn-glycerol-3-phosphate acyltransferase converts LPA into phosphatidic acid (1,2-diacyl-sn-glycerol 3-phosphate) by esterifying an acyl-group to the sn-2 position of the glycerol backbone. Next, magnesium-dependent phosphatidate phosphatase catalyzes the conversion of phosphatidic acid into diacylglycerol. Last, the enzyme diacylglycerol O-acyltransferase synthesizes triacylglycerol from diacylglycerol and a fatty acyl-CoA.

## Proteins
Glycerol-3-phosphate acyltransferase 1, mitochondrial (GPAM, Q9HCL2); Glycerol-3-phosphate dehydrogenase [NAD(+)], cytoplasmic (GPD1, P21695); 1-acyl-sn-glycerol-3-phosphate acyltransferase alpha (AGPAT1, Q99943); Diacylglycerol O-acyltransferase 1 (DGAT1, O75907); Phosphatidate phosphatase LPIN1 (LPIN1, Q14693)

## Metabolites
Anteisoheneicosanoyl-CoA; Coenzyme A; DG(a-21:0/i-21:0/0:0); Dihydroxyacetone phosphate; Glycerol 3-phosphate; Hydrogen Ion; Isoheneicosanoyl-CoA; LPA(a-21:0/0:0); NAD; NADH; PA(a-21:0/i-21:0); Phosphate; TG(a-21:0/i-21:0/13:0); Tridecanoyl-CoA; Water

## Reactions and transport
1. NADH + Dihydroxyacetone phosphate + Hydrogen Ion => NAD + Glycerol 3-phosphate; catalyst: Glycerol-3-phosphate dehydrogenase [NAD(+)], cytoplasmic (GPD1)
2. Anteisoheneicosanoyl-CoA + Glycerol 3-phosphate => Coenzyme A + LPA(a-21:0/0:0); catalyst: Glycerol-3-phosphate acyltransferase 1, mitochondrial (GPAM)
3. Isoheneicosanoyl-CoA + LPA(a-21:0/0:0) => Coenzyme A + PA(a-21:0/i-21:0); catalyst: 1-acyl-sn-glycerol-3-phosphate acyltransferase alpha (AGPAT1)
4. Water + PA(a-21:0/i-21:0) => DG(a-21:0/i-21:0/0:0) + Phosphate; catalyst: Phosphatidate phosphatase LPIN1 (LPIN1)
5. DG(a-21:0/i-21:0/0:0) + Tridecanoyl-CoA => Coenzyme A + TG(a-21:0/i-21:0/13:0); catalyst: Diacylglycerol O-acyltransferase 1 (DGAT1)

## Linked pathways
Glycolysis via Dihydroxyacetone phosphate

## References
PMID 18238778, PMID 21873652, PMID 16214399, PMID 8944226, PMID 24549054, PMID 7772607, PMID 14702039, PMID 17974005